Generated from BioCyc Pathway/Genome Database (bernardnguyen/RetSynth): spinosyn biosynthesis
Organism: an organism or community that the file does not name
10 reactions and 9 genes.

reaction | equation | compartment | EC | gene rule | PMID
spinosyn cyclic macrolactone synthase | 9 malonyl-CoA + 2 (S)-methylmalonyl-CoA + 11 NADPH + 22 H+ => spinosyn macrolactone + 11 CO2 + 11 CoA + 5 H2O + 11 NADP+ | CCO-CYTOSOL | 2.3.1.- | - | -
RXN-13626 | spinosyn macrolactone + FAD + H+ => 15-oxo spinosyn macrolactone + FADH2 | CCO-CYTOSOL | - | G-15317 | -
RXN-13627 | 15-oxo spinosyn macrolactone => 11-dehydro-15-oxo spinosyn macrolactone + H2O | CCO-CYTOSOL | - | G-15318 | -
RXN-13628 | 11-dehydro-15-oxo spinosyn macrolactone => spinosyn tricyclic macrolactone | CCO-CYTOSOL | - | G-15319 | -
RXN-13629 | spinosyn tricyclic macrolactone + dTDP-beta-L-rhamnose => rhamnosyl tricyclic spinosyn pseudoaglycone + dTDP + H+ | CCO-CYTOSOL | - | G-15320 | -
spinosyn rhamnosyl tetracyclic macrolactone synthase | rhamnosyl tricyclic spinosyn pseudoaglycone => rhamnosyl tetracyclic spinosyn pseudoaglycone | CCO-CYTOSOL | - | G-15321 | -
spinosyn 2'-O-methyltransferase | rhamnosyl tetracyclic spinosyn pseudoaglycone + S-adenosyl-L-methionine => 2'-O-methyl-rhamnosyl tetracyclic spinosyn pseudoaglycone + S-adenosyl-L-homocysteine + H+ | CCO-CYTOSOL | - | G-15322 | -
spinosyn 3'-O-methyltransferase | 2'-O-methyl-rhamnosyl tetracyclic spinosyn pseudoaglycone + S-adenosyl-L-methionine => 2',3'-O-methyl-rhamnosyl tetracyclic spinosyn pseudoaglycone + S-adenosyl-L-homocysteine + H+ | CCO-CYTOSOL | - | G-15323 | -
spinosyn 4'-O-methyltransferase | 2',3'-O-methyl-rhamnosyl tetracyclic spinosyn pseudoaglycone + S-adenosyl-L-methionine => 2',3',4'-O-methyl-rhamnosyl tetracyclic spinosyn pseudoaglycone + S-adenosyl-L-homocysteine + H+ | CCO-CYTOSOL | - | G-15324 | -
RXN-13634 | 2',3',4'-O-methyl-rhamnosyl tetracyclic spinosyn pseudoaglycone + dTDP-alpha-D-forosamine => spinosyn A + dTDP + H+ | CCO-CYTOSOL | 2.4.1.- | G-15325 | -

Genes: G-15320, G-15323, G-15319, G-15322, G-15325, G-15318, G-15321, G-15324, G-15317